PWY2 in an organism or community that the file does not name
Subsystem of output (mishakula-group/BioEMMA_article), a genome-scale metabolic model of an organism or community that the file does not name. It holds 4 reactions and 1 gene.

- 2 H2O2 -> 2 H2O + O2 in the cytosol. hydrogen-peroxide:hydrogen-peroxide oxidoreductase (EC 1.11.1.6, 1.11.1.21), encoded by GJPNBCKF_00256.
- H2O2 + Methanol -> 2 H2O + Formaldehyde in the cytosol. methanol:hydrogen-peroxide oxidoreductase (EC 1.11.1.6, 1.11.1.21), encoded by GJPNBCKF_00256.
- 3 O2 + 2 3-Hydroxyanthranilate -> 3 H2O2 + Cinnavalininate in the cytosol. Hydorogen-peroxide:hydrogen-peroxide oxidoreductase (EC 1.11.1.6), encoded by GJPNBCKF_00256.
- 4 O2 + 2 3-Hydroxyanthranilate -> 2 H+ + 2 H2O2 + 2 O2- + Cinnavalininate in the cytosol. Hydorogen-peroxide:hydrogen-peroxide oxidoreductase (EC 1.11.1.6, 1.11.1.21), encoded by GJPNBCKF_00256.